Cardiolipin Biosynthesis CL(a-13:0/a-17:0/23:0/23:0) (SMP0418681)

Organism: Mus musculus
Category: Metabolite Pathway / Metabolic

Description
Cardiolipin (CL) is an important component of the inner mitochondrial membrane where it constitutes about 20% of the total lipid composition. It is essential for the optimal function of numerous enzymes that are involved in mitochondrial energy metabolism (Wikipedia). Cardiolipin biosynthesis occurs mainly in the mitochondria, but there also exists an alternative synthesis route for CDP-diacylglycerol that takes place in the endoplasmic reticulum. This second route may supplement this pathway. All membrane-localized enzymes are coloured dark green in the image. First, dihydroxyacetone phosphate (or glycerone phosphate) from glycolysis is used by the cytosolic enzyme glycerol-3-phosphate dehydrogenase [NAD(+)] to synthesize sn-glycerol 3-phosphate. Second, the mitochondrial outer membrane enzyme glycerol-3-phosphate acyltransferase esterifies an acyl-group to the sn-1 position of sn-glycerol 3-phosphate to form 1-acyl-sn-glycerol 3-phosphate (lysophosphatidic acid or LPA). Third, the enzyme 1-acyl-sn-glycerol-3-phosphate acyltransferase converts LPA into phosphatidic acid (PA or 1,2-diacyl-sn-glycerol 3-phosphate) by esterifying an acyl-group to the sn-2 position of the glycerol backbone. PA is then transferred to the inner mitochondrial membrane to continue cardiolipin synthesis. Fourth, magnesium-dependent phosphatidate cytidylyltransferase catalyzes the conversion of PA into CDP-diacylglycerol. Fifth, CDP-diacylglycerol--glycerol-3-phosphate 3-phosphatidyltransferase synthesizes phosphatidylglycerophosphate (PGP). Sixth, phosphatidylglycerophosphatase and protein-tyrosine phosphatase dephosphorylates PGP to form phosphatidylglycerol (PG). Last, cardiolipin synthase catalyzes the synthesis of cardiolipin by transferring a phosphatidyl group from a second CDP-diacylglycerol to PG. It requires a divalent metal cation cofactor.

Reactions among these elements
1. Dihydroxyacetone phosphate + NADH => Glycerol 3-phosphate + NAD; catalysed by Glycerol-3-phosphate dehydrogenase [NAD(+)], cytoplasmic (Gpd1)
2. Anteisotridecanoyl-CoA + Glycerol 3-phosphate => Coenzyme A + LysoPA(a-13:0/0:0); catalysed by Glycerol-3-phosphate acyltransferase
3. LysoPA(a-13:0/0:0) + Anteisoheptadecanoyl-CoA => PA(a-13:0/a-17:0) + Coenzyme A; catalysed by 1-Acyl-sn-glycerol-3-phosphate acyltransferase epsilon
4. Cytidine triphosphate + PA(a-13:0/a-17:0) => Pyrophosphate + CDP-DG(a-13:0/a-17:0); catalysed by Phosphatidate cytidylyltransferase 2
5. CDP-DG(a-13:0/a-17:0) + Glycerol 3-phosphate => PGP(a-13:0/a-17:0) + Cytidine monophosphate; catalysed by CDP-diacylglycerol--glycerol-3-phosphate 3-phosphatidyltransferase, mitochondrial

Proteins
Glycerol-3-phosphate dehydrogenase [NAD(+)], cytoplasmic (Gpd1, P13707); Glycerol-3-phosphate dehydrogenase [NAD(+)], cytoplasmic (Gpd1, Q5DTS5); 1-Acyl-sn-glycerol-3-phosphate acyltransferase epsilon (Agpat5, Q9D1E8); 1-acyl-sn-glycerol-3-phosphate acyltransferase epsilon (Agpat5, Q8CGN6); Phosphatidate cytidylyltransferase 2 (Cds2, Q99L43); Phosphatidate cytidylyltransferase 2 (Cds2, Q6NSU1); CDP-diacylglycerol--glycerol-3-phosphate 3-phosphatidyltransferase, mitochondrial (Pgs1, Q8BHF7); CDP-diacylglycerol--glycerol-3-phosphate 3-phosphatidyltransferase, mitochondrial (Pgs1, Q8R4R7); Phosphatidylglycerophosphatase and protein-tyrosine phosphatase 1 (Ptpmt1, Q66GT5); Phosphatidylglycerophosphatase and protein-tyrosine phosphatase 1 (Ptpmt1, Q9D622); Glycerol-3-phosphate acyltransferase; Cardiolipin synthase

Genes in the diagram
Gpam, Crls1

Metabolites
Anteisoheptadecanoyl-CoA; Anteisotridecanoyl-CoA; CDP-DG(a-13:0/a-17:0); Coenzyme A; Cytidine monophosphate; Cytidine triphosphate; Dihydroxyacetone phosphate; Glycerol 3-phosphate; Hydrogen Ion; LysoPA(a-13:0/0:0); NAD; NADH; PA(a-13:0/a-17:0); PG(16:0/16:0); PGP(a-13:0/a-17:0); Phosphate; Pyrophosphate; Water

References
PMID 3027100, PMID 3755721, PMID 3015943, PMID 1721057, PMID 16682971, PMID 16141072